Transport, Outer Membrane in an organism or community that the file does not name
Subsystem of SRR9275250.asm1 (Gibbons-Lab/2021_microbiome_course_data), a genome-scale metabolic model of an organism or community that the file does not name. It holds 17 reactions.
The model file names no subsystems; reactions are grouped by the subsystem or pathway that their identifiers have in BiGG, VMH, KEGG or MetaCyc, so a group may be only a fragment of its pathway.

1. 2 5 diketo D gluconate transport via diffusion  extracellular to periplasm (25DKGLCNtex)
   2,5-diketo-D-gluconate [extracellular space] <-> 2,5-diketo-D-gluconate [periplasm]

2. Adenosine transport via diffusion (extracellular to periplasm) (ADNtex)
   Adenosine [extracellular space] <-> Adenosine [periplasm]

3. Co transport via diffusion (extracellular to periplasm) (COt_1)
   Carbon monoxide [extracellular space] <-> Carbon monoxide [periplasm]
   Genes: none (spontaneous)

4. Creatine transport via diffusion  extracellular to periplasm (CREATtex)
   Creatine cytosol [extracellular space] <-> Creatine cytosol [periplasm]

5. Ferric-dicitrate transport via ton system (extracellular) (FE3DCITtonex)
   Fe(III)dicitrate [extracellular space] + H+ [periplasm] -> Fe(III)dicitrate [periplasm] + H+ [cytosol]

6. Fe-enterobactin transport via ton system (extracellular) (FEENTERtonex)
   Fe-enterobactin [extracellular space] + H+ [periplasm] -> Fe-enterobactin [periplasm] + H+ [cytosol]

7. Glutarate transport via diffusion  extracellular to periplasm (GLUTARtex)
   Glutarate [extracellular space] <-> Glutarate [periplasm]

8. Bicarbonate transport via diffusion (extracellular to periplasm) (HCO3tex)
   Bicarbonate [extracellular space] <-> Bicarbonate [periplasm]

9. Indole 3 acetate transport  exterior (IND3ACtex)
   Indole 3 acetate [periplasm] <-> Indole 3 acetate [extracellular space]

10. Maltohexaose transport via diffusion (extracellular to periplasm) irreversible (MALTHXtexi)
   Maltohexaose [extracellular space] -> Maltohexaose [periplasm]

11. MaltoseMaltotriose transport via diffusion (extracellular to periplasm) irreversible (MALTtexi)
   Maltose [extracellular space] -> Maltose [periplasm]

12. Cytosine transport in via diffusion (MCSNtex)
   5-Methylcytosine [extracellular space] <-> 5-Methylcytosine [periplasm]

13. R 3 Hydroxy acid transport diffusion C60  extracellular to periplasm (RHA60tex)
   3 hydroxyhexanoic acid [periplasm] <-> 3 hydroxyhexanoic acid [extracellular space]

14. R 3 Hydroxy acid transport diffusion C80  extracellular to periplasm (RHA80tex)
   3 hydroxyoctanoic acid [periplasm] <-> 3 hydroxyoctanoic acid [extracellular space]

15. Salmochelin S4 Fe III transport via ton system extracellular (SALCHS4FEtonex)
   H+ [periplasm] + Salmochelin-S4-Fe-III [extracellular space] -> H+ [cytosol] + Salmochelin-S4-Fe-III [periplasm]

16. Trinitrotoluene transport via diffusion  extracellular to periplasm  irreversible (TNTtex)
   2 4 6 Trinitrotoluene [extracellular space] -> 2 4 6 Trinitrotoluene [periplasm]

17. Uridine transport via diffusion (extracellular to periplasm) (URItex)
   Uridine [extracellular space] <-> Uridine [periplasm]